One subsystem of AGORA 1.03 Lactobacillus rhamnosus GG, ATCC 53103, a genome-scale metabolic model of Lactobacillus rhamnosus GG, ATCC 53103: 4 reactions and 5 genes.

1. Acetoacetyl Coenzyme A:Acetate Coa-Transferase, EC 6.2.1.16
   acetoacetate + ATP + CoA => Acetoacetyl-CoA + AMP + Diphosphate  (cytosol)
   Genes: 568703.33.peg.2456

2. 2-Oxobutanoate formate lyase, EC 2.3.1, 2.3.1.54
   2-Oxobutanoate + CoA => Formate + Propanoyl-CoA  (cytosol)
   Genes: 568703.33.peg.1418

3. Phosphate acetyltransferase, EC 2.3.1.222, 2.3.1.8
   phosphate + Propanoyl-CoA => CoA + Propanoyl phosphate  (cytosol)
   Genes: 568703.33.peg.952

4. Propionate kinase, EC 2.7.2.15
   ADP + Propanoyl phosphate <=> ATP + propionate  (cytosol)
   Genes: 568703.33.peg.196 or 568703.33.peg.2196

Genes: 568703.33.peg.2456, 568703.33.peg.1418, 568703.33.peg.196, 568703.33.peg.2196, 568703.33.peg.952

Subsystem: Propanoate metabolism